One subsystem of EMBL GEMs Haemophilus influenzae Rd KW20, a genome-scale metabolic model of Haemophilus influenzae Rd KW20: 3 reactions and 1 gene.
The model file names no subsystems; reactions are grouped by the subsystem or pathway that their identifiers have in BiGG, VMH, KEGG or MetaCyc, so a group may be only a fragment of its pathway.

- H2O + NMN → Phosphate + N Ribosylnicotinamide C11H15N2O5 in the cytosol. Nicotinamide ribonucleotide phosphohydrolase (EC 3.1.3.5), encoded by NP_439352.1.
- H+ + Nicotinate + Alpha-D-Ribose 1-phosphate → Phosphate + Nicotinate D-ribonucleoside in the cytosol. Nucleotide phosphatase (EC 2.4.2.1), no gene assigned.
- ATP + Nicotinate D-ribonucleoside → ADP + H+ + Nicotinate D-ribonucleotide in the cytosol. Nicotinate D-ribonucleotide synthase (ATP) (EC 2.7.1.173), encoded by NP_439352.1.

Subsystem: NAD Metabolism